De Novo Triacylglycerol Biosynthesis TG(20:0/i-13:0/8:0) (SMP0159853)

Organism: Bos taurus
Category: Metabolite Pathway / Metabolic
Propagated by homology from SMP0034110

Description:
A triglyceride (TG, triacylglycerol, TAG, or triacylglyceride) is an ester derived from glycerol and three fatty acids. Triglycerides are the main constituents of body fat in humans and other animals, as well as vegetable fat. They are also present in the blood to enable the bidirectional transference of adipose fat and blood glucose from the liver, and are a major component of human skin oils. (Wikipedia) De novo biosynthesis of triglycerides is also known as the phosphatidic acid pathway, and it is mainly associated with the liver and adipose tissue. All membrane-localized enzymes are coloured dark green in the image. First, dihydroxyacetone phosphate (or glycerone phosphate) from glycolysis is used by the cytosolic enzyme glycerol-3-phosphate dehydrogenase [NAD(+)] to synthesize sn-glycerol 3-phosphate. Second, the mitochondrial outer membrane enzyme glycerol-3-phosphate acyltransferase esterifies an acyl-group to the sn-1 position of sn-glycerol 3-phosphate to form 1-acyl-sn-glycerol 3-phosphate (lysophosphatidic acid or LPA). The next three steps are localized to the endoplasmic reticulum membrane. The enzyme 1-acyl-sn-glycerol-3-phosphate acyltransferase converts LPA into phosphatidic acid (1,2-diacyl-sn-glycerol 3-phosphate) by esterifying an acyl-group to the sn-2 position of the glycerol backbone. Next, magnesium-dependent phosphatidate phosphatase catalyzes the conversion of phosphatidic acid into diacylglycerol. Last, the enzyme diacylglycerol O-acyltransferase synthesizes triacylglycerol from diacylglycerol and a fatty acyl-CoA.

Proteins:
Glycerol-3-phosphate dehydrogenase [NAD(+)], cytoplasmic (GPD1, Q5EA88)

Metabolites:
Coenzyme A; DG(20:0/i-13:0/0:0); Dihydroxyacetone phosphate; Eicosanoyl-CoA; Glycerol 3-phosphate; Hydrogen Ion; Isotridecanoyl-CoA; LysoPA(20:0/0:0); NAD; NADH; Octanoyl-CoA; PA(20:0/i-13:0); Phosphate; TG(20:0/i-13:0/8:0); Water

Reactions among these elements:
1. Dihydroxyacetone phosphate + NADH => Glycerol 3-phosphate + NAD; enzyme: Glycerol-3-phosphate dehydrogenase [NAD(+)], cytoplasmic (GPD1)
2. Eicosanoyl-CoA + Glycerol 3-phosphate => Coenzyme A + LysoPA(20:0/0:0); enzyme: Glycerol-3-phosphate acyltransferase (GNPAT)
3. LysoPA(20:0/0:0) + Isotridecanoyl-CoA => Coenzyme A + PA(20:0/i-13:0); enzyme: 1-Acyl-sn-glycerol-3-phosphate acyltransferase (AGPAT1)
4. PA(20:0/i-13:0) + Water => DG(20:0/i-13:0/0:0) + Phosphate; enzyme: Phosphatidate phosphatase
5. DG(20:0/i-13:0/0:0) + Octanoyl-CoA => TG(20:0/i-13:0/8:0) + Coenzyme A; enzyme: Diacylglycerol O-acyltransferase

References:
PMID 16305752, PMID 16276094, PMID 11860120, PMID 19393038, PMID 11827942, PMID 12077321